Drug metabolism - other enzymes in Gardnerella vaginalis ATCC 14018 = JCM 11026
Subsystem of 585528.11 (emmamglass/Gardnerella_Pangenome), a genome-scale metabolic model of Gardnerella vaginalis ATCC 14018 = JCM 11026. It holds 6 reactions and 5 genes.
The model file names no subsystems; reactions are grouped by the subsystem or pathway that their identifiers have in BiGG, VMH, KEGG or MetaCyc, so a group may be only a fragment of its pathway.
Gene identifiers with a prefix, such as psyt:DSAG12_03462, appear to be sequence matches in KEGG and can belong to other species.

1. 5-fluorouridine:phosphate alpha-D-ribosyltransferase, EC 2.4.2.3
   5-FU + Ribose 1-phosphate => 5-Fluorouridine + Phosphate  (cytosol)
   Genes: psyt:DSAG12_03462

2. 6-Methylthiopurine 5'-Monophosphate Ribonucleotide:Diphosphate Phospho-D-Ribosyltransferase, EC 2.4.2.8
   6-Methylmercaptopurine + PRPP <=> 6-Methylthioinosine-5'-monophosphate + PPi + H+  (cytosol)
   Genes: gvg:HMPREF0421_20441

3. 6-Thioinosine 5'-Monophosphate:Diphosphate Phospho-D-Ribosyltransferase, EC 2.4.2.8
   Mercaptopurine + PRPP <=> 6-Thioinosine 5'-monophosphate + PPi + H+  (cytosol)
   Genes: gvg:HMPREF0421_20441

4. 6-thioinosine 5'-monophosphate:NAD+ oxidoreductase, EC 1.1.1.205
   6-Thioinosine 5'-monophosphate + H2O + NAD <=> 6-Thioxanthine 5'-monophosphate + NADH + H+  (cytosol)
   Genes: gvg:HMPREF0421_20803 or gvg:HMPREF0421_20943

5. 6-Thioxanthine 5'-Monophosphate:L-Glutamine Amido-Ligase (Amp-Forming), EC 6.3.5.2
   H2O + ATP + L-Glutamine + 6-Thioxanthine 5'-monophosphate <=> 6-Thioguanosine monophosphate + PPi + AMP + L-Glutamate + 3 H+  (cytosol)
   Genes: gvg:HMPREF0421_20578

6. 6-Thioguanosine Monophosphate:Diphosphate Phospho-D-Ribosyltransferase, EC 2.4.2.8
   Thioguanine + PRPP <=> PPi + H+ + 6-Thioguanosine monophosphate  (cytosol)
   Genes: gvg:HMPREF0421_20441